Synthesis and degradation of ketone bodies in Streptococcus infantarius (strain CJ18)
Subsystem of Path2Models BMID000000140752, a genome-scale metabolic model of Streptococcus infantarius (strain CJ18). It holds 1 reaction and 1 gene.
The model assigns no subsystems; reactions are grouped by the KEGG pathway of their KEGG reaction, so a group may be only a fragment of its pathway. Arrows are two-way because the pipeline did not curate directions.

reaction | equation | compartment | EC | gene rule | PMID
MNXR2982_i: acetyl-CoA:acetoacetyl-CoA C-acetyltransferase (thioester-hydrolysing, carboxymethyl-forming) | H(+) + CoA + (3S)-3-hydroxy-3-methylglutaryl-CoA(5-) ⇌ acetoacetyl-CoA(4-) + H2O + acetyl-CoA(4-) | intracellular | 2.3.3.10, 4.1.3.5 | Sinf_1090 | -